AGORA2 Salmonella enterica subsp enterica serovar Typhimurium str T000240: Folate metabolism
Organism: Salmonella enterica subsp enterica serovar Typhimurium str T000240
29 reactions and 31 genes.

1. 4-amino-4-deoxychorismate synthase (ADCS), EC 2.6.1.85
   chorismate + L-glutamine → 4-amino-4-deoxychorismate + L-glutamate  (cytosol)
   Genes: 718274.8.1909_22.peg or 718274.8.3668_21.peg
   MetaNetX MNXR30623

2. 4-aminobenzoate synthase (ADCL), EC 4.1.3.38
   4-amino-4-deoxychorismate → 4-Aminobenzoate + H+ + Pyruvate  (cytosol)
   Genes: 718274.8.1261.peg
   MetaNetX MNXR467

3. dihydropteroate synthase (DHPS), EC 2.5.1.15
   2-Amino-4-hydroxy-6-hydroxymethyl-7,8-dihydropteridine + 4-Aminobenzoate → Dihydropteroate + H2O  (cytosol)
   Genes: (WP_000764711.1 or AX02_RS21650) or WP_000445178.1
   MetaNetX MNXR1587

4. dihydrofolate synthase (DHFS), EC 6.3.2.12
   ATP + Dihydropteroate + L-glutamate → ADP + 7,8-Dihydrofolate + H+ + phosphate  (cytosol)
   Genes: 718274.8.2471_11_19.peg
   MetaNetX MNXR32670

5. dihydrofolate reductase (DHFOR2), EC 1.5.1.3
   7,8-Dihydrofolate + NADP+ ⇌ Folate + NADPH  (cytosol)
   Genes: AX02_RS04225 or WP_000624379.1
   MetaNetX MNXR2269

6. Dihydrofolate Reductase (DHFR), EC 1.5.1.3
   7,8-Dihydrofolate + H+ + NADPH ⇌ NADP+ + 5,6,7,8-Tetrahydrofolate  (cytosol)
   Genes: 718274.8.92_12.peg
   Rhea 15012; KEGG R00939; MetaNetX MNXR97401

7. 5-Formyltetrahydrofolate:L-glutamate N-formiminotransferase (5MTHFGLUNFT)
   5-formyltetrahydrofolate(2-) + L-glutamate ⇌ H+ + N-Formyl-L-glutamate + 5,6,7,8-Tetrahydrofolate  (cytosol)
   Genes: WP_001285165.1 or AX02_RS22245

8. TetrahydrofolateL-glutamate gamma-ligase (ADP-forming) (FPGS_tm), EC 6.3.2.17
   ATP + L-glutamate + 5,6,7,8-Tetrahydrofolate → ADP + H+ + phosphate + Tetrahydrofolyl-[Glu](2)  (cytosol)
   Genes: 718274.8.2471_11_19.peg
   MetaNetX MNXR82872

9. Glutamate formiminotransferase (EC 2.1.2.5) @ Glutamate formyltransferase (GLUFORT)
   5-Formiminotetrahydrofolate + L-glutamate ⇌ N-Formimidoyl-L-glutamate + H+ + 5,6,7,8-Tetrahydrofolate  (cytosol)
   Genes: AX02_RS22245 or WP_001285165.1
   MetaNetX MNXR32839

10. Glycine Cleavage System (GLYCL), EC 2.1.2.10
   Glycine + NAD+ + 5,6,7,8-Tetrahydrofolate → CO2 + 5,10-Methylenetetrahydrofolate + NADH + Ammonium  (cytosol)
   Genes: WP_001266937.1 or WP_000972957.1 or (WP_001028593.1 or AX02_RS17335)
   MetaNetX MNXR83036

11. methylenetetrahydrofolate reductase NADPH2 (METFR), EC 1.5.1.20
   5-Methyltetrahydrofolate + NADP+ ⇌ 2 H+ + 5,10-Methylenetetrahydrofolate + NADPH  (cytosol)
   Genes: WP_000007508.1 or AX02_RS01180
   MetaNetX MNXR3645

12. Methylenetetrahydrofolate Dehydrogenase (NADP) (MTHFD), EC 1.5.1.5
   5,10-Methylenetetrahydrofolate + NADP+ ⇌ 5,10-Methenyltetrahydrofolate + NADPH  (cytosol)
   Genes: AX02_RS06655 and AX02_RS06655
   Rhea 22815; KEGG R01220; MetaNetX MNXR101749

13. aminomethyltransferase (FOMETR)
   5-formyltetrahydrofolate(2-) + H+ ⇌ H2O + 5,10-Methenyltetrahydrofolate  (cytosol)
   Genes: WP_001028593.1 or AX02_RS17335
   MetaNetX MNXR2272

14. Methenyltetrahydrofolate Cyclohydrolase (MTHFC), EC 3.5.4.9
   H2O + 5,10-Methenyltetrahydrofolate ⇌ 10-Formyltetrahydrofolate + H+  (cytosol)
   Genes: AX02_RS06655 and AX02_RS06655
   Rhea 23703; KEGG R01655; MetaNetX MNXR101748

15. Folylpolyglutamate Synthetase (10Fthf) (FPGS7), EC 6.3.2.17
   10-Formyltetrahydrofolate + ATP + 4 L-glutamate → 10-formyltetrahydrofolate-[Glu](5) + ADP + 3 H2O + H+ + phosphate  (cytosol)
   Genes: AX02_RS16610 and AX02_RS16610
   MetaNetX MNXR81305

16. formyltetrahydrofolate deformylase (FTHFD), EC 3.5.1.10
   10-Formyltetrahydrofolate + H2O → Formate + H+ + 5,6,7,8-Tetrahydrofolate  (cytosol)
   Genes: AX02_RS13005 or WP_001191156.1
   MetaNetX MNXR2317

17. rxn03005 (THFHL)
   N2-Formyl-N1-(5-phospho-D-ribosyl)glycinamide + 2 H+ + 5,6,7,8-Tetrahydrofolate ⇌ N1-(5-Phospho-D-ribosyl)glycinamide + H2O + 5,10-Methenyltetrahydrofolate  (cytosol)
   Genes: WP_001028593.1 or AX02_RS17335

18. dihydropteroate synthase (FOLD3), EC 2.5.1.15
   2-Amino-4-hydroxy-6-hydroxymethyl-7,8-dihydropteridine diphosphate + 4-Aminobenzoate → Dihydropteroate + Diphosphate  (cytosol)
   Genes: 718274.8.3493.peg
   MetaNetX MNXR69004

19. alkaline phosphatase (Dihydroneopterin) (AKP1), EC 3.1.3.1
   7,8-dihydroneopterin 3-triphosphate(4-) + 3 H2O → Dihydroneopterin + 2 H+ + 3 phosphate  (cytosol)
   Genes: WP_001738657.1
   MetaNetX MNXR603

20. dihydroneopterin aldolase (DHNPA), EC 4.1.2.25
   Dihydroneopterin → 2-Amino-4-hydroxy-6-hydroxymethyl-7,8-dihydropteridine + glycolaldehyde  (cytosol)
   Genes: 718274.8.3402_7.peg
   MetaNetX MNXR1567

21. 2-amino-4-hydroxy-6-hydroxymethyldihydropteridine diphosphokinase (HPPK), EC 2.7.6.3
   2-Amino-4-hydroxy-6-hydroxymethyl-7,8-dihydropteridine + ATP → 2-Amino-4-hydroxy-6-hydroxymethyl-7,8-dihydropteridine diphosphate + AMP + H+  (cytosol)
   Genes: 718274.8.195.peg
   MetaNetX MNXR55638

22. Meso-diaminopimelate D-dehydrogenase (DAPMDH), EC 1.4.1.16
   meso-2,6-Diaminoheptanedioate + H2O + NADP+ ⇌ H+ + L-2-Amino-6-oxopimelate + NADPH + Ammonium  (cytosol)
   Genes: 718274.8.3187.peg
   MetaNetX MNXR93769

23. Dihydroneopterin triphosphate pyrophosphatase (DNTPPA), EC 3.6.1.-
   7,8-dihydroneopterin 3-triphosphate(4-) + H2O → Dihydroneopterin monophosphate + H+ + Diphosphate  (cytosol)
   MetaNetX MNXR1717

24. Dihydroneopterin monophosphate dephosphorylase (DNMPPA), EC 3.6.1.-
   Dihydroneopterin monophosphate + H2O → Dihydroneopterin + phosphate  (cytosol)
   MetaNetX MNXR1716

25. 5-Formethyltetrahydrofolate Cyclo-Ligase (FTHFCL), EC 6.3.3.2
   5-formyltetrahydrofolate(2-) + ATP → ADP + 5,10-Methenyltetrahydrofolate + phosphate  (cytosol)
   Genes: (WP_001520956.1 or AX02_RS20390) or WP_001263761.1
   Rhea 10491; KEGG R02301; MetaNetX MNXR99668

26. GTP 7, 8-8, 9-Dihydrolase (r0120), EC 3.5.4.16
   GTP + H2O → Formamidopyrimidine nucleoside triphosphate  (cytosol)
   Genes: AX02_RS15690
   MetaNetX MNXR2834

27. Formamidopyrimidine Nucleoside Triphosphate 7, 8-8, 9-Dihydrolase (r0775), EC 3.5.4.16
   Formamidopyrimidine nucleoside triphosphate + H2O → 2,5-Diaminopyrimidine nucleoside triphosphate + Formate + H+  (cytosol)
   Genes: AX02_RS15690
   MetaNetX MNXR85297

28. GTP 7, 8-8, 9-Dihydrolase (r0777), EC 3.5.4.16
   2,5-Diaminopyrimidine nucleoside triphosphate → 2,5-Diamino-6-(5-triphosphoryl-3,4-trihydroxy-2-oxopentyl)- amino-4-oxopyrimidine  (cytosol)
   Genes: AX02_RS15690
   MetaNetX MNXR74388

29. 2-Amino-4-Hydroxy-6- (Erythro-1, 2, 3-Trihydroxypropyl) Dihydropteridine Triphosphate 7, 8-8, 9-Dihydrolase (r0708), EC 3.5.4.16
   7,8-dihydroneopterin 3-triphosphate(4-) + H2O → 2,5-Diamino-6-(5-triphosphoryl-3,4-trihydroxy-2-oxopentyl)- amino-4-oxopyrimidine  (cytosol)
   Genes: AX02_RS15690
   MetaNetX MNXR74304